Pathway: Metabolic pathways - Meyerozyma guilliermondii (part 3 of 8)
KEGG pathway pgu01100
Organism: Meyerozyma guilliermondii (Eukaryotes > Fungi > Ascomycetes > Pichiomycetes)
The steps and any description are KEGG's general ones. This genome's genes are matched to them by orthology.

[Assimilatory sulfate reduction, sulfate => H2S (module M00176, complete in this genome)]
Step 3: 3'-Phosphoadenylyl sulfate <=> Sulfite. Thioredoxin + 3'-Phosphoadenylyl sulfate <=> Thioredoxin disulfide + Sulfite + Adenosine 3',5'-bisphosphate (R02021, EC 1.8.4.8). Catalysed by phosphoadenosine phosphosulfate reductase: PGUG_02309.
Step 4: Sulfite <=> Hydrogen sulfide. Hydrogen sulfide + 3 NADP+ + 3 H2O <=> Sulfite + 3 NADPH + 3 H+ (R00858, EC 1.8.1.2). Catalysed by sulfite reductase (NADPH) flavoprotein alpha-component: PGUG_02341; sulfite reductase (NADPH) hemoprotein beta-component: PGUG_01325.

[Glycine cleavage system (module M00621, complete in this genome)]
Step 1: Glycine + Lipoylprotein <=> [Protein]-S8-aminomethyldihydrolipoyllysine + CO2 (R03425, EC 1.4.4.2). Catalysed by glycine cleavage system P protein (glycine dehydrogenase): PGUG_04868.
Step 2: [Protein]-S8-aminomethyldihydrolipoyllysine + Tetrahydrofolate <=> Dihydrolipoylprotein + 5,10-Methylenetetrahydrofolate + Ammonia (R04125, EC 2.1.2.10). Catalysed by glycine cleavage system T protein (aminomethyltransferase): PGUG_05751.
Step 3: Dihydrolipoylprotein <=> Lipoylprotein. Dihydrolipoylprotein + NAD+ <=> Lipoylprotein + NADH + H+ (R03815, EC 1.8.1.4). Catalysed by dihydrolipoyl dehydrogenase: PGUG_01180.
Step 4: From the substrate of step 2: Glycine + Tetrahydrofolate <=> Ammonia + 5,10-Methylenetetrahydrofolate. Glycine + Tetrahydrofolate + NAD+ <=> 5,10-Methylenetetrahydrofolate + Ammonia + CO2 + NADH + H+ (R01221, EC 1.4.1.27). Catalysed by glycine cleavage system P protein (glycine dehydrogenase): PGUG_04868; dihydrolipoyl dehydrogenase: PGUG_01180; glycine cleavage system T protein (aminomethyltransferase): PGUG_05751; glycine cleavage system H protein: PGUG_05602.

[Leucine biosynthesis, 2-oxoisovalerate => 2-oxoisocaproate (module M00432, complete in this genome)]
Step 1: 3-Methyl-2-oxobutanoic acid + Acetyl-CoA <=> alpha-Isopropylmalate. alpha-Isopropylmalate + CoA <=> Acetyl-CoA + 3-Methyl-2-oxobutanoic acid + H2O (R01213, EC 2.3.3.13). Catalysed by 2-isopropylmalate synthase: PGUG_01797, PGUG_03620.
Step 2: alpha-Isopropylmalate => (2R,3S)-3-Isopropylmalate. alpha-Isopropylmalate <=> 2-Isopropylmaleate + H2O (R03968, EC 4.2.1.33). Catalysed by 3-isopropylmalate dehydratase: PGUG_01147. Then: (2R,3S)-3-Isopropylmalate <=> 2-Isopropylmaleate + H2O (R04001, EC 4.2.1.33). Catalysed by 3-isopropylmalate dehydratase: PGUG_01147.
Step 3: (2R,3S)-3-Isopropylmalate <=> 4-Methyl-2-oxopentanoate. (2R,3S)-3-Isopropylmalate + NAD+ <=> (2S)-2-Isopropyl-3-oxosuccinate + NADH + H+ (R04426, EC 1.1.1.85). Catalysed by 3-isopropylmalate dehydrogenase: PGUG_04278. Then: 4-Methyl-2-oxopentanoate + CO2 <=> (2S)-2-Isopropyl-3-oxosuccinate (R01652). Non-enzymatic.

[Fatty acid biosynthesis, initiation (module M00082, complete in this genome)]
Step 1: Acetyl-CoA <=> Malonyl-CoA. ATP + Acetyl-CoA + HCO3- <=> ADP + Orthophosphate + Malonyl-CoA (R00742, EC 6.4.1.2). Catalysed by acetyl-CoA carboxylase / biotin carboxylase 1: PGUG_00805.
Step 2: Malonyl-CoA <=> Malonyl-[acyl-carrier protein]. Malonyl-CoA + Acyl-carrier protein <=> CoA + Malonyl-[acyl-carrier protein] (R01626, EC 2.3.1.39, 2.3.1.86). Catalysed by [acyl-carrier-protein] S-malonyltransferase: PGUG_04086; fatty acid synthase subunit beta, fungi type: PGUG_02173.
Step 3: From the substrate of step 1: Acetyl-CoA <=> Acetyl-[acyl-carrier protein]. Acetyl-CoA + Acyl-carrier protein <=> CoA + Acetyl-[acyl-carrier protein] (R01624, EC 2.3.1.86). Catalysed by fatty acid synthase subunit beta, fungi type: PGUG_02173.
Step 4: Acetyl-[acyl-carrier protein] + Malonyl-[acyl-carrier protein] <=> Acetoacetyl-[acp]. Reaction R04355 (PGUG_02105, PGUG_01824), as in step 1 of module M00083.

[Ceramide biosynthesis (module M00094, complete in this genome)]
Step 1: Palmitoyl-CoA + L-Serine <=> 3-Dehydrosphinganine. Palmitoyl-CoA + L-Serine <=> 3-Dehydrosphinganine + CoA + CO2 (R01281, EC 2.3.1.50). Catalysed by serine palmitoyltransferase: PGUG_00098, PGUG_00494.
Step 2: 3-Dehydrosphinganine <=> Sphinganine. Sphinganine + NADP+ <=> 3-Dehydrosphinganine + NADPH + H+ (R02978, EC 1.1.1.102). Catalysed by 3-dehydrosphinganine reductase: PGUG_02647.
Step 3: Sphinganine <=> Dihydroceramide. Acyl-CoA + Sphinganine <=> CoA + Dihydroceramide (R06517, EC 2.3.1.297). Catalysed by very-long-chain ceramide synthase: PGUG_02003, PGUG_05077.
Step 4: Dihydroceramide <=> N-Acylsphingosine. Dihydroceramide + 2 Ferrocytochrome b5 + Oxygen + 2 H+ <=> N-Acylsphingosine + 2 Ferricytochrome b5 + 2 H2O (R06519, EC 1.14.19.17). Catalysed by sphingolipid 4-desaturase/C4-monooxygenase: PGUG_04311.

[UDP-GlcNAc biosynthesis, eukaryotes, Fru-6P => UDP-GlcNAc (module M00892, complete in this genome)]
Step 1: D-Fructose 6-phosphate <=> D-Glucosamine 6-phosphate. L-Glutamine + D-Fructose 6-phosphate <=> L-Glutamate + D-Glucosamine 6-phosphate (R00768, EC 2.6.1.16). Catalysed by glutamine---fructose-6-phosphate transaminase (isomerizing): PGUG_00671.
Step 2: D-Glucosamine 6-phosphate <=> N-Acetyl-D-glucosamine 6-phosphate. Acetyl-CoA + D-Glucosamine 6-phosphate <=> CoA + N-Acetyl-D-glucosamine 6-phosphate (R02058, EC 2.3.1.4). Catalysed by glucosamine-phosphate N-acetyltransferase: PGUG_00833.
Step 3: N-Acetyl-D-glucosamine 6-phosphate <=> N-Acetyl-alpha-D-glucosamine 1-phosphate (R08193, EC 5.4.2.3). Catalysed by phosphoacetylglucosamine mutase: PGUG_05000.
Step 4: N-Acetyl-alpha-D-glucosamine 1-phosphate <=> UDP-N-acetyl-alpha-D-glucosamine. UTP + N-Acetyl-alpha-D-glucosamine 1-phosphate <=> Diphosphate + UDP-N-acetyl-alpha-D-glucosamine (R00416, EC 2.7.7.23). Catalysed by UDP-N-acetylglucosamine/UDP-N-acetylgalactosamine diphosphorylase: PGUG_01074.

[Proline metabolism (module M00972, complete in this genome)]
Step 1: L-Ornithine <=> L-Glutamate 5-semialdehyde. L-Ornithine + 2-Oxoglutarate <=> L-Glutamate 5-semialdehyde + L-Glutamate (R00667, EC 2.6.1.13). Catalysed by ornithine--oxo-acid transaminase: PGUG_01375.
Step 2: L-Glutamate 5-semialdehyde <=> (S)-1-Pyrroline-5-carboxylate. L-Glutamate 5-semialdehyde <=> (S)-1-Pyrroline-5-carboxylate + H2O (R03314). Non-enzymatic.
Step 3: (S)-1-Pyrroline-5-carboxylate <=> L-Proline. L-Proline + NAD+ <=> (S)-1-Pyrroline-5-carboxylate + NADH + H+ (R01248, EC 1.5.1.2). Catalysed by pyrroline-5-carboxylate reductase: PGUG_01382. Alternatively: L-Proline + NADP+ <=> (S)-1-Pyrroline-5-carboxylate + NADPH + H+ (R01251, EC 1.5.1.2). Catalysed by pyrroline-5-carboxylate reductase: PGUG_01382.
Step 4: L-Proline <=> (S)-1-Pyrroline-5-carboxylate. L-Proline + Quinone <=> (S)-1-Pyrroline-5-carboxylate + Hydroquinone (R01253, EC 1.5.5.2). Catalysed by proline dehydrogenase: PGUG_01270.

[Serine biosynthesis, glycerate-3P => serine (module M00020, complete in this genome)]
Step 1: 3-Phospho-D-glycerate <=> 3-Phosphonooxypyruvate. 3-Phospho-D-glycerate + NAD+ <=> 3-Phosphonooxypyruvate + NADH + H+ (R01513, EC 1.1.1.95). Catalysed by D-3-phosphoglycerate dehydrogenase / 2-oxoglutarate reductase: PGUG_01716.
Step 2: 3-Phosphonooxypyruvate <=> O-Phospho-L-serine. O-Phospho-L-serine + 2-Oxoglutarate <=> 3-Phosphonooxypyruvate + L-Glutamate (R04173, EC 2.6.1.52). Catalysed by phosphoserine aminotransferase: PGUG_02272.
Step 3: O-Phospho-L-serine <=> L-Serine. O-Phospho-L-serine + H2O <=> L-Serine + Orthophosphate (R00582, EC 3.1.3.3). Catalysed by phosphoserine phosphatase: PGUG_03003.

[Tyrosine biosynthesis, chorismate => HPP => tyrosine (module M00025, complete in this genome)]
Step 1: Chorismate <=> Prephenate (R01715, EC 5.4.99.5). Catalysed by chorismate mutase: PGUG_00476.
Step 2: Prephenate <=> 3-(4-Hydroxyphenyl)pyruvate. Prephenate + NADP+ <=> 3-(4-Hydroxyphenyl)pyruvate + CO2 + NADPH + H+ (R01730, EC 1.3.1.13). Catalysed by prephenate dehydrogenase (NADP+): PGUG_02400.
Step 3: 3-(4-Hydroxyphenyl)pyruvate <=> L-Tyrosine. L-Tyrosine + 2-Oxoglutarate <=> 3-(4-Hydroxyphenyl)pyruvate + L-Glutamate (R00734, EC 2.6.1.1, 2.6.1.5, 2.6.1.57, 2.6.1.9). Catalysed by histidinol-phosphate aminotransferase: PGUG_01364; aromatic amino acid aminotransferase I / 2-aminoadipate transaminase: PGUG_02078, PGUG_04621; aromatic amino acid aminotransferase II: PGUG_05380; aspartate aminotransferase, cytoplasmic: PGUG_02577, PGUG_03485; aspartate aminotransferase, mitochondrial: PGUG_05294.

[C10-C20 isoprenoid biosynthesis, non-plant eukaryotes (module M00367, complete in this genome)]
Step 1: Dimethylallyl diphosphate + Isopentenyl diphosphate <=> Geranyl diphosphate. Dimethylallyl diphosphate + Isopentenyl diphosphate <=> Diphosphate + Geranyl diphosphate (R01658, EC 2.5.1.1). Catalysed by farnesyl diphosphate synthase: PGUG_01467; geranylgeranyl diphosphate synthase, type III: PGUG_04762.
Step 2: Geranyl diphosphate + Isopentenyl diphosphate <=> trans,trans-Farnesyl diphosphate. Geranyl diphosphate + Isopentenyl diphosphate <=> Diphosphate + trans,trans-Farnesyl diphosphate (R02003, EC 2.5.1.10). Catalysed by farnesyl diphosphate synthase: PGUG_01467; geranylgeranyl diphosphate synthase, type III: PGUG_04762.
Step 3: trans,trans-Farnesyl diphosphate + Isopentenyl diphosphate <=> Geranylgeranyl diphosphate. trans,trans-Farnesyl diphosphate + Isopentenyl diphosphate <=> Diphosphate + Geranylgeranyl diphosphate (R02061, EC 2.5.1.29). Catalysed by geranylgeranyl diphosphate synthase, type III: PGUG_04762.

[Proline biosynthesis, glutamate => proline (module M00015, complete in this genome)]
Step 1: L-Glutamate <=> L-Glutamyl 5-phosphate. ATP + L-Glutamate <=> ADP + L-Glutamyl 5-phosphate (R00239, EC 2.7.2.11). Catalysed by glutamate 5-kinase: PGUG_01119.
Step 2: L-Glutamyl 5-phosphate <=> L-Glutamate 5-semialdehyde. L-Glutamate 5-semialdehyde + Orthophosphate + NADP+ <=> L-Glutamyl 5-phosphate + NADPH + H+ (R03313, EC 1.2.1.41). Catalysed by glutamate-5-semialdehyde dehydrogenase: PGUG_02249.
Step 3: L-Glutamate 5-semialdehyde <=> (S)-1-Pyrroline-5-carboxylate. L-Glutamate 5-semialdehyde <=> (S)-1-Pyrroline-5-carboxylate + H2O (R03314). Non-enzymatic.
Step 4: (S)-1-Pyrroline-5-carboxylate <=> L-Proline. Reaction R01251 (PGUG_01382), as in step 3 of module M00972.

[Acylglycerol degradation (module M00098, complete in this genome)]
Step 1: Triacylglycerol <=> 1,2-Diacyl-sn-glycerol. Triacylglycerol + H2O <=> 1,2-Diacyl-sn-glycerol + Fatty acid (R02250, EC 3.1.1.3). Catalysed by triacylglycerol lipase: PGUG_05651; TAG lipase / steryl ester hydrolase / phospholipase A2 / LPA acyltransferase: PGUG_02614; TAG lipase / lysophosphatidylethanolamine acyltransferase: PGUG_02497; lipase ATG15: PGUG_00895.
Step 2: 1,2-Diacyl-sn-glycerol <=> 1-Acylglycerol. 1,2-Diacyl-sn-glycerol + H2O <=> 1-Acylglycerol + Fatty acid (R02687, EC 3.1.1.3). Catalysed by triacylglycerol lipase: PGUG_05651; TAG lipase / steryl ester hydrolase / phospholipase A2 / LPA acyltransferase: PGUG_02614; TAG lipase / lysophosphatidylethanolamine acyltransferase: PGUG_02497; lipase ATG15: PGUG_00895.
Step 3: 1-Acylglycerol <=> Glycerol. 1-Acylglycerol + H2O <=> Glycerol + Fatty acid (R01351, EC 3.1.1.23). Catalysed by acylglycerol lipase: PGUG_05846.

[UDP-Glc biosynthesis, Glc => UDP-Glc (module M00549, complete in this genome)]
Step 1: alpha-D-Glucose <=> alpha-D-Glucose 6-phosphate. Reaction R01786 (PGUG_00480, PGUG_00965, PGUG_02601), as in step 1 of module M00001.
Step 2: alpha-D-Glucose 6-phosphate <=> D-Glucose 1-phosphate. D-Glucose 1-phosphate <=> alpha-D-Glucose 6-phosphate (R00959, EC 5.4.2.2). Catalysed by phosphoglucomutase: PGUG_02229, PGUG_05295.
Step 3: D-Glucose 1-phosphate <=> UDP-glucose. UTP + D-Glucose 1-phosphate <=> Diphosphate + UDP-glucose (R00289, EC 2.7.7.9). Catalysed by UTP--glucose-1-phosphate uridylyltransferase: PGUG_04266.

[Galactose degradation, Leloir pathway, galactose => alpha-D-glucose-1P (module M00632, complete in this genome)]
Step 1: D-Galactose <=> alpha-D-Galactose. Reaction R10619. No gene is listed for this step.
Step 2: alpha-D-Galactose <=> alpha-D-Galactose 1-phosphate. ATP + alpha-D-Galactose <=> ADP + alpha-D-Galactose 1-phosphate (R01092, EC 2.7.1.6). Catalysed by galactokinase: PGUG_05862.
Step 3: alpha-D-Galactose 1-phosphate + UDP-glucose <=> UDP-alpha-D-galactose + D-Glucose 1-phosphate. UDP-glucose + alpha-D-Galactose 1-phosphate <=> D-Glucose 1-phosphate + UDP-alpha-D-galactose (R00955, EC 2.7.7.12). Catalysed by UDPglucose--hexose-1-phosphate uridylyltransferase: PGUG_05866.
Step 4: UDP-alpha-D-galactose <=> UDP-glucose. UDP-glucose <=> UDP-alpha-D-galactose (R00291, EC 5.1.3.2). Catalysed by UDP-glucose 4-epimerase: PGUG_05863.

[Phosphatidylcholine (PC) biosynthesis, PE => PC (module M00091, complete in this genome)]
Step 1: Phosphatidylethanolamine <=> Phosphatidyl-N-methylethanolamine. S-Adenosyl-L-methionine + Phosphatidylethanolamine <=> S-Adenosyl-L-homocysteine + Phosphatidyl-N-methylethanolamine (R02056, EC 2.1.1.17). Catalysed by phosphatidylethanolamine/phosphatidyl-N-methylethanolamine N-methyltransferase: PGUG_04238; phosphatidylethanolamine N-methyltransferase: PGUG_04030.
Step 2: Phosphatidyl-N-methylethanolamine <=> Phosphatidyl-N-dimethylethanolamine. S-Adenosyl-L-methionine + Phosphatidyl-N-methylethanolamine <=> S-Adenosyl-L-homocysteine + Phosphatidyl-N-dimethylethanolamine (R03424, EC 2.1.1.71). Catalysed by phosphatidylethanolamine/phosphatidyl-N-methylethanolamine N-methyltransferase: PGUG_04238.
Step 3: Phosphatidyl-N-dimethylethanolamine <=> Phosphatidylcholine. S-Adenosyl-L-methionine + Phosphatidyl-N-dimethylethanolamine <=> S-Adenosyl-L-homocysteine + Phosphatidylcholine (R01320, EC 2.1.1.71). Catalysed by phosphatidylethanolamine/phosphatidyl-N-methylethanolamine N-methyltransferase: PGUG_04238.

[Phosphatidylethanolamine (PE) biosynthesis, ethanolamine => PE (module M00092, complete in this genome)]
Step 1: Ethanolamine <=> Ethanolamine phosphate. ATP + Ethanolamine <=> ADP + Ethanolamine phosphate (R01468, EC 2.7.1.82). Catalysed by ethanolamine kinase: PGUG_04189.
Step 2: Ethanolamine phosphate <=> CDP-ethanolamine. CTP + Ethanolamine phosphate <=> Diphosphate + CDP-ethanolamine (R02038, EC 2.7.7.14). Catalysed by ethanolamine-phosphate cytidylyltransferase: PGUG_02085.
Step 3: CDP-ethanolamine <=> Phosphatidylethanolamine. CDP-ethanolamine + 1,2-Diacyl-sn-glycerol <=> CMP + Phosphatidylethanolamine (R02057, EC 2.7.8.1). Catalysed by ethanolaminephosphotransferase: PGUG_00786.

[Arginine biosynthesis, ornithine => arginine (module M00844, complete in this genome)]
Step 1: Carbamoyl phosphate + L-Ornithine <=> L-Citrulline. Carbamoyl phosphate + L-Ornithine <=> Orthophosphate + L-Citrulline (R01398, EC 2.1.3.3). Catalysed by ornithine carbamoyltransferase: PGUG_02052.
Step 2: L-Citrulline + L-Aspartate <=> N-(L-Arginino)succinate. ATP + L-Citrulline + L-Aspartate <=> AMP + Diphosphate + N-(L-Arginino)succinate (R01954, EC 6.3.4.5). Catalysed by argininosuccinate synthase: PGUG_00055.
Step 3: N-(L-Arginino)succinate <=> L-Arginine + Fumarate. N-(L-Arginino)succinate <=> Fumarate + L-Arginine (R01086, EC 4.3.2.1). Catalysed by argininosuccinate lyase: PGUG_05628.

[Glycogen biosynthesis, glucose-1P => glycogen/starch (module M00854, complete in this genome)]
Step 1: D-Glucose 1-phosphate <=> UDP-glucose. Reaction R00289 (PGUG_04266), as in step 3 of module M00549.
Step 2: UDP-glucose <=> Amylose. UDP-glucose + Amylose <=> UDP + Amylose (R00292, EC 2.4.1.11). Catalysed by glycogen synthase: PGUG_00799; glycogenin: PGUG_00554, PGUG_04227.
Step 3: From the substrate of step 1: D-Glucose 1-phosphate <=> ADP-glucose. Reaction R00948. No gene is listed for this step.
Step 4: ADP-glucose <=> Amylose. Reaction R02421. No gene is listed for this step.
Step 5: Amylose <=> Starch (R02110, EC 2.4.1.18). Catalysed by 1,4-alpha-glucan branching enzyme: PGUG_00035.

[GDP-Man biosynthesis, Man => GDP-Man (module M01015, complete in this genome)]
Step 1: D-Mannose <=> D-Mannose 6-phosphate. ATP + D-Mannose <=> ADP + D-Mannose 6-phosphate (R01326, EC 2.7.1.1). Catalysed by hexokinase: PGUG_00480, PGUG_00965, PGUG_02601.
Step 2: D-Mannose 6-phosphate <=> D-Mannose 1-phosphate (R01818, EC 5.4.2.8). Catalysed by phosphomannomutase: PGUG_01172.
Step 3: D-Mannose 1-phosphate <=> GDP-mannose. GTP + D-Mannose 1-phosphate <=> Diphosphate + GDP-mannose (R00885, EC 2.7.7.13). Catalysed by mannose-1-phosphate guanylyltransferase: PGUG_03970.

[Polyamine biosynthesis, arginine => ornithine => putrescine (module M00134, complete in this genome)]
Step 1: L-Arginine <=> L-Ornithine. L-Arginine + H2O <=> L-Ornithine + Urea (R00551, EC 3.5.3.1). Catalysed by arginase: PGUG_03068.
Step 2: L-Ornithine <=> Putrescine. L-Ornithine <=> Putrescine + CO2 (R00670, EC 4.1.1.17). Catalysed by ornithine decarboxylase: PGUG_04702.

[Cysteine biosynthesis, homocysteine + serine => cysteine (module M00338, complete in this genome)]
Step 1: L-Serine + L-Homocysteine <=> L-Cystathionine. L-Serine + L-Homocysteine <=> L-Cystathionine + H2O (R01290, EC 4.2.1.22). Catalysed by cystathionine beta-synthase: PGUG_01035.
Step 2: L-Cystathionine <=> L-Cysteine. L-Cystathionine + H2O <=> L-Cysteine + Ammonia + 2-Oxobutanoate (R01001, EC 4.4.1.1). Catalysed by cystathionine gamma-lyase: PGUG_01002.

[Sphingosine degradation (module M00100, complete in this genome)]
Step 1: Sphingosine <=> Sphingosine 1-phosphate. Sphingosine + ATP <=> Sphingosine 1-phosphate + ADP (R01926, EC 2.7.1.91). Catalysed by sphingosine kinase: PGUG_01720.
Step 2: Sphingosine 1-phosphate <=> Ethanolamine phosphate. Sphingosine 1-phosphate <=> Ethanolamine phosphate + Hexadecenal (R06516, EC 4.1.2.27). Catalysed by sphinganine-1-phosphate aldolase: PGUG_00600.

[Glycogen degradation, glycogen => glucose-6P (module M00855, complete in this genome)]
Step 1: Starch <=> D-Glucose 1-phosphate. Starch + Orthophosphate <=> Amylose + D-Glucose 1-phosphate (R02111, EC 2.4.1.1). Catalysed by glycogen phosphorylase: PGUG_00390; glycogen debranching enzyme: PGUG_05358.
Step 2: D-Glucose 1-phosphate <=> D-Glucose 6-phosphate (R08639, EC 5.4.2.2). Catalysed by phosphoglucomutase: PGUG_02229, PGUG_05295.

[Lipoic acid biosynthesis, eukaryotes, octanoyl-ACP => dihydrolipoyl-H (module M00882, complete in this genome)]
Step 1: Octanoyl-[acp] <=> [Glycine cleavage system H]-N6-octanoyl-L-lysine. Octanoyl-[acp] + Glycine cleavage system H <=> [Glycine cleavage system H]-N6-octanoyl-L-lysine + Acyl-carrier protein (R12428, EC 2.3.1.181). Catalysed by lipoyl(octanoyl) transferase 2: PGUG_04466.
Step 2: [Glycine cleavage system H]-N6-octanoyl-L-lysine <=> Dihydrolipoylprotein. [Glycine cleavage system H]-N6-octanoyl-L-lysine + [Fe-S] cluster scaffold protein carrying a [4Fe-4S]2+ cluster + 2 S-Adenosyl-L-methionine + 2 Reduced [2Fe-2S] ferredoxin + 8 H+ <=> Dihydrolipoylprotein + [Fe-S] cluster scaffold protein + 2 Hydrogen sulfide + 4 Fe2+ + 2 L-Methionine + 2 5'-Deoxyadenosine + 2 Oxidized [2Fe-2S] ferredoxin (R12424, EC 2.8.1.8). Catalysed by lipoyl synthase: PGUG_02382.

[Lipoic acid biosynthesis, octanoyl-CoA => dihydrolipoyl-E2 (module M00884, complete in this genome)]
Step 1: Octanoyl-CoA <=> [Lipoyl-carrier protein E2]-N6-octanoyl-L-lysine. Octanoyl-CoA + Lipoyl-carrier protein E2 <=> [Lipoyl-carrier protein E2]-N6-octanoyl-L-lysine + CoA (R12431, EC 2.3.1.-). Catalysed by octanoyl-CoA:protein transferase: PGUG_03514.
Step 2: [Lipoyl-carrier protein E2]-N6-octanoyl-L-lysine <=> Enzyme N6-(dihydrolipoyl)lysine. [Lipoyl-carrier protein E2]-N6-octanoyl-L-lysine + [Fe-S] cluster scaffold protein carrying a [4Fe-4S]2+ cluster + 2 S-Adenosyl-L-methionine + 2 Reduced [2Fe-2S] ferredoxin + 8 H+ <=> Enzyme N6-(dihydrolipoyl)lysine + [Fe-S] cluster scaffold protein + 2 Hydrogen sulfide + 4 Fe2+ + 2 L-Methionine + 2 5'-Deoxyadenosine + 2 Oxidized [2Fe-2S] ferredoxin (R12423, EC 2.8.1.8). Catalysed by lipoyl synthase: PGUG_02382.

[Ergocalciferol biosynthesis, FPP => ergosterol/ergocalciferol (module M00102, partly present)]
Step 1: trans,trans-Farnesyl diphosphate <=> Presqualene diphosphate. 2 trans,trans-Farnesyl diphosphate <=> Diphosphate + Presqualene diphosphate (R00702, EC 2.5.1.21). Catalysed by farnesyl-diphosphate farnesyltransferase: PGUG_05132.
Step 2: Presqualene diphosphate <=> Squalene. Presqualene diphosphate + NADPH + H+ <=> Diphosphate + Squalene + NADP+ (R02872, EC 2.5.1.21). Catalysed by farnesyl-diphosphate farnesyltransferase: PGUG_05132.
Step 3: Squalene <=> (S)-2,3-Epoxysqualene. Squalene + Oxygen + [Reduced NADPH---hemoprotein reductase] <=> (S)-2,3-Epoxysqualene + [Oxidized NADPH---hemoprotein reductase] + H2O (R02874, EC 1.14.14.17). Catalysed by squalene monooxygenase: PGUG_04402.
Step 4: (S)-2,3-Epoxysqualene <=> Lanosterol (R03199, EC 5.4.99.7). Catalysed by lanosterol synthase: PGUG_05319.
Step 5: Lanosterol <=> 4,4-Dimethyl-5alpha-cholesta-8,14,24-trien-3beta-ol. Lanosterol + 3 [Reduced NADPH---hemoprotein reductase] + 3 Oxygen <=> 4,4-Dimethyl-5alpha-cholesta-8,14,24-trien-3beta-ol + Formate + 3 [Oxidized NADPH---hemoprotein reductase] + 4 H2O (R05640, EC 1.14.14.154). Catalysed by sterol 14alpha-demethylase: PGUG_03415.
Step 6: 4,4-Dimethyl-5alpha-cholesta-8,14,24-trien-3beta-ol <=> 14-Demethyllanosterol. 14-Demethyllanosterol + NADP+ <=> 4,4-Dimethyl-5alpha-cholesta-8,14,24-trien-3beta-ol + NADPH + H+ (R05639, EC 1.3.1.70). Catalysed by Delta14-sterol reductase: PGUG_02536, PGUG_04548.
Step 7: 14-Demethyllanosterol <=> 4alpha-Methylzymosterol-4-carboxylate. 14-Demethyllanosterol + 6 Ferrocytochrome b5 + 3 Oxygen + 6 H+ <=> 4alpha-Methylzymosterol-4-carboxylate + 6 Ferricytochrome b5 + 4 H2O (R07509, EC 1.14.18.9). Catalysed by methylsterol monooxygenase: PGUG_01908, PGUG_05253.
Step 8: 4alpha-Methylzymosterol-4-carboxylate <=> 3-Keto-4-methylzymosterol. 4alpha-Methylzymosterol-4-carboxylate + NADP+ <=> 3-Keto-4-methylzymosterol + NADPH + H+ + CO2 (R07494, EC 1.1.1.170). Catalysed by sterol-4alpha-carboxylate 3-dehydrogenase (decarboxylating): PGUG_05873.
Step 9: 3-Keto-4-methylzymosterol <=> 4alpha-Methylzymosterol. 3-Keto-4-methylzymosterol + NADPH + H+ <=> 4alpha-Methylzymosterol + NADP+ (R07495, EC 1.1.1.270). Catalysed by 3-keto steroid reductase: PGUG_05066.
Step 10: 4alpha-Methylzymosterol <=> 4alpha-Carboxy-5alpha-cholesta-8,24-dien-3beta-ol. 4alpha-Methylzymosterol + 6 Ferrocytochrome b5 + 3 Oxygen + 6 H+ <=> 4alpha-Carboxy-5alpha-cholesta-8,24-dien-3beta-ol + 6 Ferricytochrome b5 + 4 H2O (R12403, EC 1.14.18.9). Catalysed by methylsterol monooxygenase: PGUG_01908, PGUG_05253.
Step 11: 4alpha-Carboxy-5alpha-cholesta-8,24-dien-3beta-ol <=> Zymosterone. 4alpha-Carboxy-5alpha-cholesta-8,24-dien-3beta-ol + NADP+ <=> Zymosterone + NADPH + H+ + CO2 (R12404, EC 1.1.1.170). Catalysed by sterol-4alpha-carboxylate 3-dehydrogenase (decarboxylating): PGUG_05873.
Step 12: Zymosterone <=> Zymosterol. Zymosterone + NADPH + H+ <=> Zymosterol + NADP+ (R12405, EC 1.1.1.270). Catalysed by 3-keto steroid reductase: PGUG_05066.
Step 13: Zymosterol <=> Fecosterol. S-Adenosyl-L-methionine + Zymosterol <=> S-Adenosyl-L-homocysteine + Fecosterol (R04427, EC 2.1.1.41). Catalysed by sterol 24-C-methyltransferase: PGUG_00661.
Step 14: Fecosterol <=> Episterol (R07497). Catalysed by C-8 sterol isomerase: PGUG_04696.
Step 15: Episterol <=> 5-Dehydroepisterol. Reaction R07491. No gene is listed for this step.
Step 16: 5-Dehydroepisterol <=> Ergosta-5,7,22,24(28)-tetraen-3beta-ol. 5-Dehydroepisterol + NADPH + H+ + Oxygen <=> Ergosta-5,7,22,24(28)-tetraen-3beta-ol + NADP+ + 2 H2O (R07506, EC 1.14.19.41). Catalysed by sterol 22-desaturase: PGUG_05085.
Step 17: Ergosta-5,7,22,24(28)-tetraen-3beta-ol <=> Ergosterol. Ergosterol + NADP+ <=> Ergosta-5,7,22,24(28)-tetraen-3beta-ol + NADPH + H+ (R05641, EC 1.3.1.71). Catalysed by Delta24(24(1))-sterol reductase: PGUG_03519.
Step 18: Ergosterol <=> Vitamin D2. Ergosterol + hn <=> Vitamin D2 (R03677). Non-enzymatic.

[N-glycan precursor biosynthesis (module M00055, partly present)]
Step 1: Dolichyl phosphate <=> N-Acetyl-D-glucosaminyldiphosphodolichol. UDP-N-acetyl-alpha-D-glucosamine + Dolichyl phosphate <=> UMP + N-Acetyl-D-glucosaminyldiphosphodolichol (R05969, EC 2.7.8.15). Catalysed by UDP-N-acetylglucosamine--dolichyl-phosphate N-acetylglucosaminephosphotransferase: PGUG_03727.
Step 2: N-Acetyl-D-glucosaminyldiphosphodolichol <=> N,N'-Chitobiosyldiphosphodolichol. UDP-N-acetyl-D-glucosamine + N-Acetyl-D-glucosaminyldiphosphodolichol <=> UDP + N,N'-Chitobiosyldiphosphodolichol (R05970, EC 2.4.1.141). Catalysed by beta-1,4-N-acetylglucosaminyltransferase: PGUG_02474.
Step 3: N,N'-Chitobiosyldiphosphodolichol <=> (GlcNAc)2 (Man)1 (PP-Dol)1. GDP-D-mannose + N,N'-Chitobiosyldiphosphodolichol <=> GDP + G00003 (R05972, EC 2.4.1.142). Catalysed by beta-1,4-mannosyltransferase: PGUG_04668.
Step 4: (GlcNAc)2 (Man)1 (PP-Dol)1 <=> (GlcNAc)2 (Man)2 (PP-Dol)1. GDP-D-mannose + G00003 <=> GDP + G00004 (R05973, EC 2.4.1.132). Catalysed by alpha-1,3/alpha-1,6-mannosyltransferase: PGUG_05778.
Step 5: (GlcNAc)2 (Man)2 (PP-Dol)1 <=> (GlcNAc)2 (Man)3 (PP-Dol)1. GDP-D-mannose + G00004 <=> GDP + G00005 (R06238, EC 2.4.1.257). Catalysed by alpha-1,3/alpha-1,6-mannosyltransferase: PGUG_05778.
Step 6: (GlcNAc)2 (Man)3 (PP-Dol)1 <=> (GlcNAc)2 (Man)4 (PP-Dol)1. G00005 + GDP-D-mannose <=> G10526 + GDP (R06127, EC 2.4.1.131). Catalysed by alpha-1,2-mannosyltransferase: PGUG_05788.
Step 7: (GlcNAc)2 (Man)4 (PP-Dol)1 <=> (GlcNAc)2 (Man)5 (PP-Dol)1. G10526 + GDP-D-mannose <=> G00006 + GDP (R06128, EC 2.4.1.131). Catalysed by alpha-1,2-mannosyltransferase: PGUG_05788.
Step 8: (GlcNAc)2 (Man)5 (PP-Dol)1 <=> (GlcNAc)2 (Man)6 (PP-Dol)1. Dolichyl phosphate D-mannose + G00006 <=> Dolichyl phosphate + G10595 (R06258, EC 2.4.1.258). Catalysed by alpha-1,3-mannosyltransferase: PGUG_03506.
Step 9: (GlcNAc)2 (Man)6 (PP-Dol)1 <=> (GlcNAc)2 (Man)7 (PP-Dol)1. Dolichyl phosphate D-mannose + G10595 <=> Dolichyl phosphate + G10596 (R06259, EC 2.4.1.259). Catalysed by alpha-1,2-mannosyltransferase: PGUG_05890.
Step 10: (GlcNAc)2 (Man)7 (PP-Dol)1 <=> (GlcNAc)2 (Man)8 (PP-Dol)1. Dolichyl phosphate D-mannose + G10596 <=> Dolichyl phosphate + G10597 (R06260, EC 2.4.1.260). Catalysed by alpha-1,6-mannosyltransferase: PGUG_03898.
Step 11: (GlcNAc)2 (Man)8 (PP-Dol)1 <=> (GlcNAc)2 (Man)9 (PP-Dol)1. Dolichyl phosphate D-mannose + G10597 <=> Dolichyl phosphate + G00007 (R06261, EC 2.4.1.261). Catalysed by alpha-1,2-mannosyltransferase: PGUG_05890.
Step 12: From the substrate of step 1: Dolichyl phosphate <=> Dolichyl beta-D-glucosyl phosphate. UDP-glucose + Dolichyl phosphate <=> UDP + Dolichyl beta-D-glucosyl phosphate (R01005, EC 2.4.1.117). Catalysed by dolichyl-phosphate beta-glucosyltransferase: PGUG_02807.
Step 13: Dolichyl beta-D-glucosyl phosphate + (GlcNAc)2 (Man)9 (PP-Dol)1 <=> (Glc)1 (GlcNAc)2 (Man)9 (PP-Dol)1. Dolichyl D-glucosyl phosphate + G00007 <=> Dolichyl phosphate + G10598 (R06262, EC 2.4.1.267). Catalysed by alpha-1,3-glucosyltransferase: PGUG_03534.
Step 14: (Glc)1 (GlcNAc)2 (Man)9 (PP-Dol)1 <=> (Glc)2 (GlcNAc)2 (Man)9 (PP-Dol)1. Dolichyl D-glucosyl phosphate + G10598 <=> Dolichyl phosphate + G10599 (R06263, EC 2.4.1.265). Catalysed by alpha-1,3-glucosyltransferase: PGUG_00639.
Step 15: (Glc)2 (GlcNAc)2 (Man)9 (PP-Dol)1 <=> (Glc)3 (GlcNAc)2 (Man)9 (PP-Dol)1. Dolichyl D-glucosyl phosphate + G10599 <=> Dolichyl phosphate + G00008 (R06264, EC 2.4.1.256). Catalysed by alpha-1,2-glucosyltransferase: PGUG_02372.

[Citrate cycle (TCA cycle, Krebs cycle) (module M00009, partly present)]
Step 1: Acetyl-CoA + Oxaloacetate <=> Citrate. Reaction R00351 (PGUG_00307), as in step 1 of module M00010.
Step 2: Citrate <=> Isocitrate. Reaction R01325 (PGUG_00102), as in step 2 of module M00010. Then: Reaction R01900 (PGUG_00102), as in step 2 of module M00010. Alternatively: Reaction R01324 (PGUG_00102), as in step 2 of module M00010.
Step 3: Isocitrate <=> 2-Oxoglutarate. Reaction R01899 (PGUG_02805, PGUG_03659), as in step 3 of module M00010. Then: Reaction R00268 (PGUG_02805, PGUG_03659), as in step 3 of module M00010. Alternatively: Reaction R00267 (PGUG_02805, PGUG_03659), as in step 3 of module M00010. Alternatively: Reaction R00709 (PGUG_02910, PGUG_03146), as in step 3 of module M00010.
Step 4: 2-Oxoglutarate + Enzyme N6-(lipoyl)lysine => [Dihydrolipoyllysine-residue succinyltransferase] S-succinyldihydrolipoyllysine. 2-Oxoglutarate + Thiamin diphosphate <=> 3-Carboxy-1-hydroxypropyl-ThPP + CO2 (R00621, EC 1.2.4.2). Catalysed by 2-oxoglutarate dehydrogenase E1 component: PGUG_03460. Then: 3-Carboxy-1-hydroxypropyl-ThPP + Enzyme N6-(lipoyl)lysine <=> [Dihydrolipoyllysine-residue succinyltransferase] S-succinyldihydrolipoyllysine + Thiamin diphosphate (R03316, EC 1.2.4.2). Catalysed by 2-oxoglutarate dehydrogenase E1 component: PGUG_03460. Alternatively: 2-Oxoglutarate + Enzyme N6-(lipoyl)lysine <=> [Dihydrolipoyllysine-residue succinyltransferase] S-succinyldihydrolipoyllysine + CO2 (R01700, EC 1.2.4.2). Catalysed by 2-oxoglutarate dehydrogenase E1 component: PGUG_03460.
Step 5: [Dihydrolipoyllysine-residue succinyltransferase] S-succinyldihydrolipoyllysine => Succinyl-CoA + Enzyme N6-(dihydrolipoyl)lysine. Succinyl-CoA + Enzyme N6-(dihydrolipoyl)lysine <=> CoA + [Dihydrolipoyllysine-residue succinyltransferase] S-succinyldihydrolipoyllysine (R02570, EC 2.3.1.61). Catalysed by 2-oxoglutarate dehydrogenase E2 component (dihydrolipoamide succinyltransferase): PGUG_03476.
Step 6: Enzyme N6-(dihydrolipoyl)lysine <=> Enzyme N6-(lipoyl)lysine. Enzyme N6-(dihydrolipoyl)lysine + NAD+ <=> Enzyme N6-(lipoyl)lysine + NADH + H+ (R07618, EC 1.8.1.4). Catalysed by dihydrolipoyl dehydrogenase: PGUG_01180.
Step 7: Succinyl-CoA <=> Succinate. GTP + Succinate + CoA <=> GDP + Orthophosphate + Succinyl-CoA (R00432, EC 6.2.1.4). Catalysed by succinyl-CoA synthetase alpha subunit: PGUG_02787; succinyl-CoA synthetase beta subunit: PGUG_04080. Alternatively: ITP + Succinate + CoA <=> IDP + Orthophosphate + Succinyl-CoA (R00727, EC 6.2.1.4). Catalysed by succinyl-CoA synthetase alpha subunit: PGUG_02787; succinyl-CoA synthetase beta subunit: PGUG_04080.
Step 8: Succinate <=> Fumarate. Quinone + Succinate <=> Hydroquinone + Fumarate (R02164, EC 1.3.5.1). Catalysed by succinate dehydrogenase (ubiquinone) flavoprotein subunit: PGUG_05465; succinate dehydrogenase (ubiquinone) iron-sulfur subunit: PGUG_03289; succinate dehydrogenase (ubiquinone) membrane anchor subunit: PGUG_00504, PGUG_04469.
Step 9: Fumarate <=> (S)-Malate. (S)-Malate <=> Fumarate + H2O (R01082, EC 4.2.1.2). Catalysed by fumarate hydratase, class II: PGUG_00963, PGUG_01341.
Step 10: (S)-Malate <=> Oxaloacetate. Reaction R00342 (PGUG_01503, PGUG_02540, PGUG_02579), as in step 6 of module M00012.

[beta-Oxidation (module M00087, partly present)]
Step 1: Palmitoyl-CoA <=> trans-Hexadec-2-enoyl-CoA. Palmitoyl-CoA + FAD <=> trans-Hexadec-2-enoyl-CoA + FADH2 (R01279, EC 1.3.3.6, 1.3.8.7). Catalysed by acyl-CoA oxidase: PGUG_00645, PGUG_00646, PGUG_01193; acyl-CoA dehydrogenase: PGUG_00776.
Step 2: trans-Hexadec-2-enoyl-CoA <=> (S)-3-Hydroxyhexadecanoyl-CoA. Reaction R04738. No gene is listed for this step.
Step 3: (S)-3-Hydroxyhexadecanoyl-CoA <=> 3-Oxopalmitoyl-CoA. Reaction R04737. No gene is listed for this step.
Step 4: 3-Oxopalmitoyl-CoA <=> Tetradecanoyl-CoA + Acetyl-CoA. Tetradecanoyl-CoA + Acetyl-CoA <=> CoA + 3-Oxopalmitoyl-CoA (R03991, EC 2.3.1.16). Catalysed by acetyl-CoA acyltransferase 1: PGUG_01256, PGUG_01298.
Step 5: Tetradecanoyl-CoA <=> trans-Tetradec-2-enoyl-CoA. Tetradecanoyl-CoA + FAD <=> trans-Tetradec-2-enoyl-CoA + FADH2 (R03990, EC 1.3.3.6, 1.3.8.7). Catalysed by acyl-CoA oxidase: PGUG_00645, PGUG_00646, PGUG_01193; acyl-CoA dehydrogenase: PGUG_00776.
Step 6: trans-Tetradec-2-enoyl-CoA <=> (S)-3-Hydroxytetradecanoyl-CoA. Reaction R04740. No gene is listed for this step.
